Cardiolipin Biosynthesis CL(18:2(9Z,12Z)/22:5(4Z,7Z,10Z,13Z,16Z)/14:0/18:0) (SMP0296596, PW302239)

Organism: Mus musculus
Category: Metabolite Pathway / Metabolic
Propagated by homology from PW220191

Reactions among these elements
1. Dihydroxyacetone phosphate + NADH => Glycerol 3-phosphate + NAD; enzyme: Glycerol-3-phosphate dehydrogenase [NAD(+)], cytoplasmic (Gpd1)
2. Linoleoyl-CoA + Glycerol 3-phosphate => Coenzyme A + LysoPA(18:2(9Z,12Z)/0:0); enzyme: Glycerol-3-phosphate acyltransferase (Gpam), glycerol-3-phosphate acyltransferase
3. LysoPA(18:2(9Z,12Z)/0:0) + Osbondoyl-CoA => PA(18:2(9Z,12Z)/22:5(4Z,7Z,10Z,13Z,16Z)) + Coenzyme A; enzyme: 1-Acyl-sn-glycerol-3-phosphate acyltransferase epsilon (Agpat5)
4. Cytidine triphosphate + PA(18:2(9Z,12Z)/22:5(4Z,7Z,10Z,13Z,16Z)) => Pyrophosphate + CDP-DG(18:2(9Z,12Z)/22:5(4Z,7Z,10Z,13Z,16Z)); enzyme: Phosphatidate cytidylyltransferase 2 (Cds2)
5. CDP-DG(18:2(9Z,12Z)/22:5(4Z,7Z,10Z,13Z,16Z)) + Glycerol 3-phosphate => PGP(18:2(9Z,12Z)/22:5(4Z,7Z,10Z,13Z,16Z)) + Cytidine monophosphate; enzyme: CDP-diacylglycerol--glycerol-3-phosphate 3-phosphatidyltransferase, mitochondrial (Pgs1)

Proteins
Glycerol-3-phosphate dehydrogenase [NAD(+)], cytoplasmic (Gpd1, P13707); Glycerol-3-phosphate dehydrogenase [NAD(+)], cytoplasmic (Gpd1, Q5DTS5); 1-Acyl-sn-glycerol-3-phosphate acyltransferase epsilon (Agpat5, Q9D1E8); 1-acyl-sn-glycerol-3-phosphate acyltransferase epsilon (Agpat5, Q8CGN6); Phosphatidate cytidylyltransferase 2 (Cds2, Q99L43); Phosphatidate cytidylyltransferase 2 (Cds2, Q6NSU1); CDP-diacylglycerol--glycerol-3-phosphate 3-phosphatidyltransferase, mitochondrial (Pgs1, Q8BHF7); CDP-diacylglycerol--glycerol-3-phosphate 3-phosphatidyltransferase, mitochondrial (Pgs1, Q8R4R7); Phosphatidylglycerophosphatase and protein-tyrosine phosphatase 1 (Ptpmt1, Q66GT5); Phosphatidylglycerophosphatase and protein-tyrosine phosphatase 1 (Ptpmt1, Q9D622); Glycerol-3-phosphate acyltransferase; Cardiolipin synthase

Genes in the diagram
Gpam, Crls1

Metabolites
CDP-DG(14:0/18:0); CDP-DG(18:2(9Z,12Z)/22:5(4Z,7Z,10Z,13Z,16Z)); Coenzyme A; Cytidine monophosphate; Cytidine triphosphate; Dihydroxyacetone phosphate; Glycerol 3-phosphate; Hydrogen Ion; Linoleoyl-CoA; LysoPA(18:2(9Z,12Z)/0:0); NAD; NADH; Osbondoyl-CoA; PA(18:2(9Z,12Z)/22:5(4Z,7Z,10Z,13Z,16Z)); PG(16:0/16:0); PGP(18:2(9Z,12Z)/22:5(4Z,7Z,10Z,13Z,16Z)); Phosphate; Pyrophosphate; Water

Summary
Cardiolipin (CL) is an important component of the inner mitochondrial membrane where it constitutes about 20% of the total lipid composition. It is essential for the optimal function of numerous enzymes that are involved in mitochondrial energy metabolism (Wikipedia). Cardiolipin biosynthesis occurs mainly in the mitochondria, but there also exists an alternative synthesis route for CDP-diacylglycerol that takes place in the endoplasmic reticulum. This second route may supplement this pathway. All membrane-localized enzymes are coloured dark green in the image. First, dihydroxyacetone phosphate (or glycerone phosphate) from glycolysis is used by the cytosolic enzyme glycerol-3-phosphate dehydrogenase [NAD(+)] to synthesize sn-glycerol 3-phosphate. Second, the mitochondrial outer membrane enzyme glycerol-3-phosphate acyltransferase esterifies an acyl-group to the sn-1 position of sn-glycerol 3-phosphate to form 1-acyl-sn-glycerol 3-phosphate (lysophosphatidic acid or LPA). Third, the enzyme 1-acyl-sn-glycerol-3-phosphate acyltransferase converts LPA into phosphatidic acid (PA or 1,2-diacyl-sn-glycerol 3-phosphate) by esterifying an acyl-group to the sn-2 position of the glycerol backbone. PA is then transferred to the inner mitochondrial membrane to continue cardiolipin synthesis. Fourth, magnesium-dependent phosphatidate cytidylyltransferase catalyzes the conversion of PA into CDP-diacylglycerol. Fifth, CDP-diacylglycerol--glycerol-3-phosphate 3-phosphatidyltransferase synthesizes phosphatidylglycerophosphate (PGP). Sixth, phosphatidylglycerophosphatase and protein-tyrosine phosphatase dephosphorylates PGP to form phosphatidylglycerol (PG). Last, cardiolipin synthase catalyzes the synthesis of cardiolipin by transferring a phosphatidyl group from a second CDP-diacylglycerol to PG. It requires a divalent metal cation cofactor.

References
PMID 3027100, PMID 3755721, PMID 3015943, PMID 1721057, PMID 16682971, PMID 16141072